Cardiolipin Biosynthesis CL(i-14:0/a-17:0/a-15:0/18:2(9Z,11Z)) (SMP0061500, PW062452)

Organism: Homo sapiens
Category: Metabolite Pathway / Disease

Description
Cardiolipin (CL) is an important component of the inner mitochondrial membrane where it constitutes about 20% of the total lipid composition. It is essential for the optimal function of numerous enzymes that are involved in mitochondrial energy metabolism. (Wikipedia) Cardiolipin biosynthesis occurs mainly in the mitochondria, but there also exists an alternative synthesis route for CDP-diacylglycerol that takes place in the endoplasmic reticulum. This second route may supplement this pathway. All membrane-localized enzymes are coloured dark green in the image. First, dihydroxyacetone phosphate (or glycerone phosphate) from glycolysis is used by the cytosolic enzyme glycerol-3-phosphate dehydrogenase [NAD(+)] to synthesize sn-glycerol 3-phosphate. Second, the mitochondrial outer membrane enzyme glycerol-3-phosphate acyltransferase esterifies an acyl-group to the sn-1 position of sn-glycerol 3-phosphate to form 1-acyl-sn-glycerol 3-phosphate (lysophosphatidic acid or LPA). Third, the enzyme 1-acyl-sn-glycerol-3-phosphate acyltransferase converts LPA into phosphatidic acid (PA or 1,2-diacyl-sn-glycerol 3-phosphate) by esterifying an acyl-group to the sn-2 position of the glycerol backbone. PA is then transferred to the inner mitochondrial membrane to continue cardiolipin synthesis. Fourth, magnesium-dependent phosphatidate cytidylyltransferase catalyzes the conversion of PA into CDP-diacylglycerol. Fifth, CDP-diacylglycerol--glycerol-3-phosphate 3-phosphatidyltransferase synthesizes phosphatidylglycerophosphate (PGP). Sixth, phosphatidylglycerophosphatase and protein-tyrosine phosphatase dephosphorylates PGP to form phosphatidylglycerol (PG). Last, cardiolipin synthase catalyzes the synthesis of cardiolipin by transferring a phosphatidyl group from a second CDP-diacylglycerol to PG. It requires a divalent metal cation cofactor. Newly synthesized cardiolipins undergo remodeling, a process carried out by the enzyme tafazzin. A mutated tafazzin gene disrupts this post-synthetic remodeling and causes Barth syndrome (BTHS), an X-linked human disease (PMID: 16973164). BTHS patients seem to lack acyl specificity and consequently, many potential cardiolipin species can exist (PMID: 16226238).

Reactions and transport
1. NADH + Dihydroxyacetone phosphate + Hydrogen Ion => NAD + Glycerol 3-phosphate; catalyst: Glycerol-3-phosphate dehydrogenase [NAD(+)], cytoplasmic (GPD1)
2. Isotetradecanoyl-CoA + Glycerol 3-phosphate => Coenzyme A + LPA(i-14:0/0:0); catalyst: Glycerol-3-phosphate acyltransferase 1, mitochondrial (GPAM)
3. LPA(i-14:0/0:0) + Anteisoheptadecanoyl-CoA => Coenzyme A + PA(i-14:0/a-17:0); catalyst: 1-acyl-sn-glycerol-3-phosphate acyltransferase epsilon (AGPAT5)
4. PA(i-14:0/a-17:0) + Cytidine triphosphate => CDP-DG(i-14:0/a-17:0) + Pyrophosphate; catalyst: Phosphatidate cytidylyltransferase 2 (CDS2); EC 2.7.7.41
5. CDP-DG(i-14:0/a-17:0) + Glycerol 3-phosphate => Cytidine monophosphate + PGP(i-14:0/a-17:0); catalyst: CDP-diacylglycerol--glycerol-3-phosphate 3-phosphatidyltransferase, mitochondrial (PGS1); EC 2.7.8.5
6. Water + PGP(i-14:0/a-17:0) => PG(i-14:0/a-17:0) + Phosphate; catalyst: Phosphatidylglycerophosphatase and protein-tyrosine phosphatase 1 (PTPMT1)
7. PG(i-14:0/a-17:0) + CDP-DG(a-15:0/18:2(9Z,11Z)) => Cytidine monophosphate + CL(i-14:0/a-17:0/a-15:0/18:2(9Z,11Z)); catalyst: Cardiolipin synthase (CRLS1)

Linked pathways
Glycolysis via Dihydroxyacetone phosphate

Proteins
Phosphatidate cytidylyltransferase 2 (CDS2, O95674); Cardiolipin synthase (CRLS1, Q9UJA2); CDP-diacylglycerol--glycerol-3-phosphate 3-phosphatidyltransferase, mitochondrial (PGS1, Q32NB8); Glycerol-3-phosphate acyltransferase 1, mitochondrial (GPAM, Q9HCL2); Glycerol-3-phosphate dehydrogenase [NAD(+)], cytoplasmic (GPD1, P21695); Phosphatidylglycerophosphatase and protein-tyrosine phosphatase 1 (PTPMT1, Q8WUK0); 1-acyl-sn-glycerol-3-phosphate acyltransferase epsilon (AGPAT5, Q9NUQ2)

Metabolites
Anteisoheptadecanoyl-CoA; CDP-DG(a-15:0/18:2(9Z,11Z)); CDP-DG(i-14:0/a-17:0); CL(i-14:0/a-17:0/a-15:0/18:2(9Z,11Z)); Coenzyme A; Cytidine monophosphate; Cytidine triphosphate; Dihydroxyacetone phosphate; Glycerol 3-phosphate; Hydrogen Ion; Isotetradecanoyl-CoA; LPA(i-14:0/0:0); NAD; NADH; PA(i-14:0/a-17:0); PG(i-14:0/a-17:0); PGP(i-14:0/a-17:0); Phosphate; Pyrophosphate; Water

References
PMID 16678169, PMID 21173190, PMID 22409430, PMID 18238778, PMID 16460752, PMID 24549054, PMID 7772607, PMID 14702039, PMID 17974005